Tryptophan metabolism in an organism or community that the file does not name
Subsystem of gapfilled_cpd00016_c0 (C-CoMP-STC/GEM-mit1002), a genome-scale metabolic model of an organism or community that the file does not name. It holds 5 reactions and 3 genes.
The model file names no subsystems; reactions are grouped by the subsystem or pathway that their identifiers have in BiGG, VMH, KEGG or MetaCyc, so a group may be only a fragment of its pathway.

reaction | equation | compartment | EC | gene rule | PMID
3-Hydroxy-L-kynurenine hydrolase | H2O + 3-Hydroxy-L-kynurenine => L-Alanine + H+ + 3-Hydroxyanthranilate | cytosol | 3.7.1.3 | 1609 | -
L-Kynurenine hydrolase | H2O + L-Kynurenine <=> L-Alanine + H+ + Anthranilate | cytosol | 3.7.1.3 | 1609 | -
Indole-3-acetamide amidohydrolase | H2O + Indole-3-acetamide => NH3 + Indoleacetate | cytosol | 3.5.1.4 | 3639 | -
L-tryptophan:oxygen 2,3-oxidoreductase (decyclizing) | O2 + L-Tryptophan => N-Formylkynurenine | cytosol | 1.13.11.11, 1.13.11.52 | 1122 | -
rxn02989 | 2-Amino-3-carboxymuconate semialdehyde => H2O + Quinolinate | cytosol | - | - | -